UTI89 (PaulineGHG/aucomana): anaerobic energy metabolism (invertebrates, mitochondrial)
Organism: an organism or community that the file does not name
6 reactions and 15 genes.

1. NAD-dependent malic enzyme (1.1.1.39-RXN)
   (S)-malate + NAD+ => pyruvate + CO2 + NADH  (cytosol)
   Genes: UTI89_C1697

2. pyruvate dehydrogenase (PYRUVDEH-RXN)
   pyruvate + CoA + NAD+ => acetyl-CoA + CO2 + NADH  (cytosol)
   Genes: (UTI89_C0128) or (UTI89_C0127) or (UTI89_C0874)

3. fumarate hydratase class II (FUMHYDR-RXN)
   (S)-malate <=> H2O + fumarate  (cytosol)
   Genes: (UTI89_C4715) or (UTI89_C1799) or (UTI89_C1800)

4. flavoprotein subunit of fumarate reductase (RXN-14963)
   a rhodoquinol + fumarate => succinate + a rhodoquinone  (cytosol)
   Genes: (UTI89_C4753) or (UTI89_C4751) or (UTI89_C4754)

5. succinyl-CoA synthetase (SUCCCOASYN-RXN)
   succinate + CoA + ATP <=> succinyl-CoA + ADP + phosphate  (cytosol)
   Genes: (UTI89_C4635 and UTI89_C0724) or (UTI89_C0723) or (UTI89_C0724) or (UTI89_C4635) or (UTI89_C4634)

6. putative conserved protein (METHYLMALONYL-COA-MUT-RXN)
   (R)-methylmalonyl-CoA <=> succinyl-CoA  (cytosol)
   Genes: UTI89_C3303

Genes: UTI89_C1697, UTI89_C4715, UTI89_C1799, UTI89_C1800, UTI89_C3303, UTI89_C0128, UTI89_C0127, UTI89_C0874, UTI89_C4753, UTI89_C4751, UTI89_C4754, UTI89_C4635, UTI89_C0724, UTI89_C0723, UTI89_C4634